Pathway: Fatty acid metabolism - Botrimarina mediterranea
KEGG pathway bmei01212
Organism: Botrimarina mediterranea (Prokaryotes > Bacteria > Planctomycetota > Botrimarina)
Projected from a reference pathway through KEGG orthologs, so not all of it need apply to this organism.
Class: Pathway map

Fatty acid biosynthesis, elongation (module M00083, complete in this genome):
(1) Acetyl-[acyl-carrier protein] + Malonyl-[acyl-carrier protein] => Acetoacetyl-[acp]. Acetyl-[acyl-carrier protein] + Malonyl-[acyl-carrier protein] <=> Acetoacetyl-[acp] + CO2 + Acyl-carrier protein (R04355, EC 2.3.1.179). Catalysed by 3-oxoacyl-[acyl-carrier-protein] synthase II: fabF_1 (Spa11_01440), fabF_2 (Spa11_15150), fabF_3 (Spa11_24120), fabF_4 (Spa11_37170).
(2) Acetoacetyl-[acp] => (3R)-3-Hydroxybutanoyl-[acyl-carrier protein]. (3R)-3-Hydroxybutanoyl-[acyl-carrier protein] + NADP+ <=> Acetoacetyl-[acp] + NADPH + H+ (R04533, EC 1.1.1.100). Catalysed by 3-oxoacyl-[acyl-carrier protein] reductase: fabG_5 (Spa11_29690), fabG_6 (Spa11_37150).
(3) (3R)-3-Hydroxybutanoyl-[acyl-carrier protein] => But-2-enoyl-[acyl-carrier protein]. (3R)-3-Hydroxybutanoyl-[acyl-carrier protein] <=> But-2-enoyl-[acyl-carrier protein] + H2O (R04428, EC 4.2.1.59). Catalysed by 3-hydroxyacyl-[acyl-carrier-protein] dehydratase: fabZ_1 (Spa11_01450), fabZ_2 (Spa11_01470), fabZ_3 (Spa11_15060), fabZ_4 (Spa11_40690).
(4) But-2-enoyl-[acyl-carrier protein] => Butyryl-[acp]. Butyryl-[acp] + NAD+ <=> But-2-enoyl-[acyl-carrier protein] + NADH + H+ (R04429, EC 1.3.1.9). Catalysed by enoyl-[acyl-carrier protein] reductase I: fabI_1 (Spa11_15040), fabI_2 (Spa11_35780). Alternatively: Butyryl-[acp] + NADP+ <=> But-2-enoyl-[acyl-carrier protein] + NADPH + H+ (R04430, EC 1.3.1.10). Catalysed by enoyl-[acyl-carrier protein] reductase I: fabI_1, fabI_2.
(5) Butyryl-[acp] + Malonyl-[acyl-carrier protein] => 3-Oxohexanoyl-[acp]. Butyryl-[acp] + Malonyl-[acyl-carrier protein] <=> 3-Oxohexanoyl-[acp] + CO2 + Acyl-carrier protein (R04952, EC 2.3.1.179). Catalysed by 3-oxoacyl-[acyl-carrier-protein] synthase II: fabF_1, fabF_2, fabF_3, fabF_4.
(6) 3-Oxohexanoyl-[acp] => (3R)-3-Hydroxyhexanoyl-[acyl-carrier protein]. (3R)-3-Hydroxyhexanoyl-[acyl-carrier protein] + NADP+ <=> 3-Oxohexanoyl-[acp] + NADPH + H+ (R04953, EC 1.1.1.100). Catalysed by 3-oxoacyl-[acyl-carrier protein] reductase: fabG_5, fabG_6.
(7) (3R)-3-Hydroxyhexanoyl-[acyl-carrier protein] => trans-Hex-2-enoyl-[acp]. (3R)-3-Hydroxyhexanoyl-[acyl-carrier protein] <=> trans-Hex-2-enoyl-[acp] + H2O (R04954, EC 4.2.1.59). Catalysed by 3-hydroxyacyl-[acyl-carrier-protein] dehydratase: fabZ_1, fabZ_2, fabZ_3, fabZ_4.
(8) trans-Hex-2-enoyl-[acp] => Hexanoyl-[acp]. Hexanoyl-[acp] + NAD+ <=> trans-Hex-2-enoyl-[acp] + NADH + H+ (R04955, EC 1.3.1.9). Catalysed by enoyl-[acyl-carrier protein] reductase I: fabI_1, fabI_2. Alternatively: Hexanoyl-[acp] + NADP+ <=> trans-Hex-2-enoyl-[acp] + NADPH + H+ (R04956, EC 1.3.1.10). Catalysed by enoyl-[acyl-carrier protein] reductase I: fabI_1, fabI_2.
(9) Hexanoyl-[acp] + Malonyl-[acyl-carrier protein] => 3-Oxooctanoyl-[acp]. Hexanoyl-[acp] + Malonyl-[acyl-carrier protein] <=> 3-Oxooctanoyl-[acp] + CO2 + Acyl-carrier protein (R04957, EC 2.3.1.179). Catalysed by 3-oxoacyl-[acyl-carrier-protein] synthase II: fabF_1, fabF_2, fabF_3, fabF_4.
(10) 3-Oxooctanoyl-[acp] => (3R)-3-Hydroxyoctanoyl-[acyl-carrier protein]. (3R)-3-Hydroxyoctanoyl-[acyl-carrier protein] + NADP+ <=> 3-Oxooctanoyl-[acp] + NADPH + H+ (R04536, EC 1.1.1.100). Catalysed by 3-oxoacyl-[acyl-carrier protein] reductase: fabG_5, fabG_6.
(11) (3R)-3-Hydroxyoctanoyl-[acyl-carrier protein] => trans-Oct-2-enoyl-[acp]. (3R)-3-Hydroxyoctanoyl-[acyl-carrier protein] <=> trans-Oct-2-enoyl-[acp] + H2O (R04537, EC 4.2.1.59). Catalysed by 3-hydroxyacyl-[acyl-carrier-protein] dehydratase: fabZ_1, fabZ_2, fabZ_3, fabZ_4.
(12) trans-Oct-2-enoyl-[acp] => Octanoyl-[acp]. Octanoyl-[acp] + NAD+ <=> trans-Oct-2-enoyl-[acp] + NADH + H+ (R04958, EC 1.3.1.9). Catalysed by enoyl-[acyl-carrier protein] reductase I: fabI_1, fabI_2. Alternatively: Octanoyl-[acp] + NADP+ <=> trans-Oct-2-enoyl-[acp] + NADPH + H+ (R04959, EC 1.3.1.10). Catalysed by enoyl-[acyl-carrier protein] reductase I: fabI_1, fabI_2.
(13) Octanoyl-[acp] + Malonyl-[acyl-carrier protein] => 3-Oxodecanoyl-[acp]. Octanoyl-[acp] + Malonyl-[acyl-carrier protein] <=> 3-Oxodecanoyl-[acp] + CO2 + Acyl-carrier protein (R04960, EC 2.3.1.179). Catalysed by 3-oxoacyl-[acyl-carrier-protein] synthase II: fabF_1, fabF_2, fabF_3, fabF_4.
(14) 3-Oxodecanoyl-[acp] => (3R)-3-Hydroxydecanoyl-[acyl-carrier protein]. (3R)-3-Hydroxydecanoyl-[acyl-carrier protein] + NADP+ <=> 3-Oxodecanoyl-[acp] + NADPH (R04534, EC 1.1.1.100). Catalysed by 3-oxoacyl-[acyl-carrier protein] reductase: fabG_5, fabG_6.
(15) (3R)-3-Hydroxydecanoyl-[acyl-carrier protein] => trans-Dec-2-enoyl-[acp]. (3R)-3-Hydroxydecanoyl-[acyl-carrier protein] <=> trans-Dec-2-enoyl-[acp] + H2O (R04535, EC 4.2.1.59). Catalysed by 3-hydroxyacyl-[acyl-carrier-protein] dehydratase: fabZ_1, fabZ_2, fabZ_3, fabZ_4.
(16) trans-Dec-2-enoyl-[acp] => Decanoyl-[acp]. Decanoyl-[acp] + NAD+ <=> trans-Dec-2-enoyl-[acp] + NADH + H+ (R04961, EC 1.3.1.9). Catalysed by enoyl-[acyl-carrier protein] reductase I: fabI_1, fabI_2. Alternatively: Decanoyl-[acp] + NADP+ <=> trans-Dec-2-enoyl-[acp] + NADPH + H+ (R04962, EC 1.3.1.10). Catalysed by enoyl-[acyl-carrier protein] reductase I: fabI_1, fabI_2.
(17) Decanoyl-[acp] + Malonyl-[acyl-carrier protein] => 3-Oxododecanoyl-[acp]. Decanoyl-[acp] + Malonyl-[acyl-carrier protein] <=> 3-Oxododecanoyl-[acp] + CO2 + Acyl-carrier protein (R04963, EC 2.3.1.179). Catalysed by 3-oxoacyl-[acyl-carrier-protein] synthase II: fabF_1, fabF_2, fabF_3, fabF_4.
(18) 3-Oxododecanoyl-[acp] => (3R)-3-Hydroxydodecanoyl-[acyl-carrier protein]. (3R)-3-Hydroxydodecanoyl-[acyl-carrier protein] + NADP+ <=> 3-Oxododecanoyl-[acp] + NADPH + H+ (R04964, EC 1.1.1.100). Catalysed by 3-oxoacyl-[acyl-carrier protein] reductase: fabG_5, fabG_6.
(19) (3R)-3-Hydroxydodecanoyl-[acyl-carrier protein] => trans-Dodec-2-enoyl-[acp]. (3R)-3-Hydroxydodecanoyl-[acyl-carrier protein] <=> trans-Dodec-2-enoyl-[acp] + H2O (R04965, EC 4.2.1.59). Catalysed by 3-hydroxyacyl-[acyl-carrier-protein] dehydratase: fabZ_1, fabZ_2, fabZ_3, fabZ_4.
(20) trans-Dodec-2-enoyl-[acp] => Dodecanoyl-[acyl-carrier protein]. Dodecanoyl-[acyl-carrier protein] + NAD+ <=> trans-Dodec-2-enoyl-[acp] + NADH + H+ (R04724, EC 1.3.1.9). Catalysed by enoyl-[acyl-carrier protein] reductase I: fabI_1, fabI_2. Alternatively: Dodecanoyl-[acyl-carrier protein] + NADP+ <=> trans-Dodec-2-enoyl-[acp] + NADPH + H+ (R04725, EC 1.3.1.10). Catalysed by enoyl-[acyl-carrier protein] reductase I: fabI_1, fabI_2.
(21) Dodecanoyl-[acyl-carrier protein] + Malonyl-[acyl-carrier protein] => 3-Oxotetradecanoyl-[acp]. Dodecanoyl-[acyl-carrier protein] + Malonyl-[acyl-carrier protein] <=> 3-Oxotetradecanoyl-[acp] + CO2 + Acyl-carrier protein (R04726, EC 2.3.1.179). Catalysed by 3-oxoacyl-[acyl-carrier-protein] synthase II: fabF_1, fabF_2, fabF_3, fabF_4.
(22) 3-Oxotetradecanoyl-[acp] => (3R)-3-Hydroxytetradecanoyl-[acyl-carrier protein]. (3R)-3-Hydroxytetradecanoyl-[acyl-carrier protein] + NADP+ <=> 3-Oxotetradecanoyl-[acp] + NADPH + H+ (R04566, EC 1.1.1.100). Catalysed by 3-oxoacyl-[acyl-carrier protein] reductase: fabG_5, fabG_6.
(23) (3R)-3-Hydroxytetradecanoyl-[acyl-carrier protein] => trans-Tetradec-2-enoyl-[acp]. (3R)-3-Hydroxytetradecanoyl-[acyl-carrier protein] <=> trans-Tetradec-2-enoyl-[acp] + H2O (R04568, EC 4.2.1.59). Catalysed by 3-hydroxyacyl-[acyl-carrier-protein] dehydratase: fabZ_1, fabZ_2, fabZ_3, fabZ_4.
(24) trans-Tetradec-2-enoyl-[acp] => Tetradecanoyl-[acp]. Tetradecanoyl-[acp] + NAD+ <=> trans-Tetradec-2-enoyl-[acp] + NADH + H+ (R04966, EC 1.3.1.9). Catalysed by enoyl-[acyl-carrier protein] reductase I: fabI_1, fabI_2. Alternatively: Tetradecanoyl-[acp] + NADP+ <=> trans-Tetradec-2-enoyl-[acp] + NADPH + H+ (R04967, EC 1.3.1.10). Catalysed by enoyl-[acyl-carrier protein] reductase I: fabI_1, fabI_2.
(25) Tetradecanoyl-[acp] + Malonyl-[acyl-carrier protein] => 3-Oxohexadecanoyl-[acp]. Tetradecanoyl-[acp] + Malonyl-[acyl-carrier protein] <=> 3-Oxohexadecanoyl-[acp] + CO2 + Acyl-carrier protein (R04968, EC 2.3.1.179). Catalysed by 3-oxoacyl-[acyl-carrier-protein] synthase II: fabF_1, fabF_2, fabF_3, fabF_4.
(26) 3-Oxohexadecanoyl-[acp] => (3R)-3-Hydroxypalmitoyl-[acyl-carrier protein]. (3R)-3-Hydroxypalmitoyl-[acyl-carrier protein] + NADP+ <=> 3-Oxohexadecanoyl-[acp] + NADPH + H+ (R04543, EC 1.1.1.100). Catalysed by 3-oxoacyl-[acyl-carrier protein] reductase: fabG_5, fabG_6.
(27) (3R)-3-Hydroxypalmitoyl-[acyl-carrier protein] => trans-Hexadec-2-enoyl-[acp]. (3R)-3-Hydroxypalmitoyl-[acyl-carrier protein] <=> trans-Hexadec-2-enoyl-[acp] + H2O (R04544, EC 4.2.1.59). Catalysed by 3-hydroxyacyl-[acyl-carrier-protein] dehydratase: fabZ_1, fabZ_2, fabZ_3, fabZ_4.
(28) trans-Hexadec-2-enoyl-[acp] => Hexadecanoyl-[acp]. Hexadecanoyl-[acp] + NAD+ <=> trans-Hexadec-2-enoyl-[acp] + NADH + H+ (R04969, EC 1.3.1.9). Catalysed by enoyl-[acyl-carrier protein] reductase I: fabI_1, fabI_2. Alternatively: Hexadecanoyl-[acp] + NADP+ <=> trans-Hexadec-2-enoyl-[acp] + NADPH + H+ (R04970, EC 1.3.1.10). Catalysed by enoyl-[acyl-carrier protein] reductase I: fabI_1, fabI_2.

Fatty acid biosynthesis, initiation (module M00082, complete in this genome):
(1) Acetyl-CoA => Malonyl-CoA. ATP + Acetyl-CoA + HCO3- <=> ADP + Orthophosphate + Malonyl-CoA (R00742, EC 6.4.1.2). Catalysed by acetyl-CoA carboxylase, biotin carboxylase subunit: accC (Spa11_26040); acetyl-CoA carboxylase carboxyl transferase subunit alpha: accA (Spa11_29470); acetyl-CoA carboxylase carboxyl transferase subunit beta: accD (Spa11_34120); acetyl-CoA carboxylase biotin carboxyl carrier protein: accB (Spa11_26050).
(2) Malonyl-CoA => Malonyl-[acyl-carrier protein]. Malonyl-CoA + Acyl-carrier protein <=> CoA + Malonyl-[acyl-carrier protein] (R01626, EC 2.3.1.39). Catalysed by [acyl-carrier-protein] S-malonyltransferase: fabD (Spa11_37140).
(3) From the substrate of step 1: Acetyl-CoA => Acetyl-[acyl-carrier protein]. Reaction R01624. No gene is listed for this step.
(4) Acetyl-[acyl-carrier protein] + Malonyl-[acyl-carrier protein] => Acetoacetyl-[acp]. Reaction R04355 (fabF_1, fabF_2, fabF_3, fabF_4), as in step 1 of module M00083.
- Alternative to steps 3-4: Acetyl-CoA + Malonyl-[acyl-carrier protein] => Acetoacetyl-[acp]. Acetyl-CoA + Malonyl-[acyl-carrier protein] <=> Acetoacetyl-[acp] + CoA + CO2 (R10707, EC 2.3.1.180). Catalysed by 3-oxoacyl-[acyl-carrier-protein] synthase III: fabH_2 (Spa11_41370).

beta-Oxidation (module M00087, partly present):
(1) Palmitoyl-CoA => trans-Hexadec-2-enoyl-CoA. Reaction R01279. No gene is listed for this step.
(2) trans-Hexadec-2-enoyl-CoA <=> (S)-3-Hydroxyhexadecanoyl-CoA. (S)-3-Hydroxyhexadecanoyl-CoA <=> trans-Hexadec-2-enoyl-CoA + H2O (R04738, EC 4.2.1.17). Catalysed by 3-hydroxyacyl-CoA dehydrogenase / enoyl-CoA hydratase / 3-hydroxybutyryl-CoA epimerase / enoyl-CoA isomerase: fadB (Spa11_03760).
(3) (S)-3-Hydroxyhexadecanoyl-CoA <=> 3-Oxopalmitoyl-CoA. (S)-3-Hydroxyhexadecanoyl-CoA + NAD+ <=> 3-Oxopalmitoyl-CoA + NADH + H+ (R04737, EC 1.1.1.35). Catalysed by 3-hydroxyacyl-CoA dehydrogenase / enoyl-CoA hydratase / 3-hydroxybutyryl-CoA epimerase / enoyl-CoA isomerase: fadB.
(4) 3-Oxopalmitoyl-CoA <=> Tetradecanoyl-CoA + Acetyl-CoA. Tetradecanoyl-CoA + Acetyl-CoA <=> CoA + 3-Oxopalmitoyl-CoA (R03991, EC 2.3.1.16). Catalysed by acetyl-CoA acyltransferase: fadA (Spa11_03750).
(5) Tetradecanoyl-CoA => trans-Tetradec-2-enoyl-CoA. Reaction R03990. No gene is listed for this step.
(6) trans-Tetradec-2-enoyl-CoA <=> (S)-3-Hydroxytetradecanoyl-CoA. (S)-3-Hydroxytetradecanoyl-CoA <=> trans-Tetradec-2-enoyl-CoA + H2O (R04740, EC 4.2.1.17). Catalysed by 3-hydroxyacyl-CoA dehydrogenase / enoyl-CoA hydratase / 3-hydroxybutyryl-CoA epimerase / enoyl-CoA isomerase: fadB.
(7) (S)-3-Hydroxytetradecanoyl-CoA <=> 3-Oxotetradecanoyl-CoA. (S)-3-Hydroxytetradecanoyl-CoA + NAD+ <=> 3-Oxotetradecanoyl-CoA + NADH (R04739, EC 1.1.1.35). Catalysed by 3-hydroxyacyl-CoA dehydrogenase / enoyl-CoA hydratase / 3-hydroxybutyryl-CoA epimerase / enoyl-CoA isomerase: fadB.
(8) 3-Oxotetradecanoyl-CoA <=> Lauroyl-CoA + Acetyl-CoA. Lauroyl-CoA + Acetyl-CoA <=> CoA + 3-Oxotetradecanoyl-CoA (R03858, EC 2.3.1.16). Catalysed by acetyl-CoA acyltransferase: fadA.
(9) Lauroyl-CoA => 2-trans-Dodecenoyl-CoA. Reaction R03857. No gene is listed for this step.
(10) 2-trans-Dodecenoyl-CoA <=> (S)-3-Hydroxydodecanoyl-CoA. (S)-3-Hydroxydodecanoyl-CoA <=> 2-trans-Dodecenoyl-CoA + H2O (R04170, EC 4.2.1.17). Catalysed by 3-hydroxyacyl-CoA dehydrogenase / enoyl-CoA hydratase / 3-hydroxybutyryl-CoA epimerase / enoyl-CoA isomerase: fadB.
(11) (S)-3-Hydroxydodecanoyl-CoA <=> 3-Oxododecanoyl-CoA. (S)-3-Hydroxydodecanoyl-CoA + NAD+ <=> 3-Oxododecanoyl-CoA + NADH + H+ (R04741, EC 1.1.1.35). Catalysed by 3-hydroxyacyl-CoA dehydrogenase / enoyl-CoA hydratase / 3-hydroxybutyryl-CoA epimerase / enoyl-CoA isomerase: fadB.
(12) 3-Oxododecanoyl-CoA <=> Decanoyl-CoA + Acetyl-CoA. Decanoyl-CoA + Acetyl-CoA <=> CoA + 3-Oxododecanoyl-CoA (R04742, EC 2.3.1.16). Catalysed by acetyl-CoA acyltransferase: fadA.
(13) Decanoyl-CoA => trans-Dec-2-enoyl-CoA. Reaction R04754. No gene is listed for this step.
(14) trans-Dec-2-enoyl-CoA <=> (S)-Hydroxydecanoyl-CoA. (S)-Hydroxydecanoyl-CoA <=> trans-Dec-2-enoyl-CoA + H2O (R04744, EC 4.2.1.17). Catalysed by 3-hydroxyacyl-CoA dehydrogenase / enoyl-CoA hydratase / 3-hydroxybutyryl-CoA epimerase / enoyl-CoA isomerase: fadB.
(15) (S)-Hydroxydecanoyl-CoA <=> 3-Oxodecanoyl-CoA. Reaction R04743. No gene is listed for this step.
(16) 3-Oxodecanoyl-CoA <=> Octanoyl-CoA + Acetyl-CoA. Octanoyl-CoA + Acetyl-CoA <=> CoA + 3-Oxodecanoyl-CoA (R03778, EC 2.3.1.16). Catalysed by acetyl-CoA acyltransferase: fadA.
(17) Octanoyl-CoA => trans-Oct-2-enoyl-CoA. Reaction R03777. No gene is listed for this step.
(18) trans-Oct-2-enoyl-CoA <=> (S)-3-Hydroxyoctanoyl-CoA. (S)-3-Hydroxyoctanoyl-CoA <=> trans-Oct-2-enoyl-CoA + H2O (R04746, EC 4.2.1.17). Catalysed by 3-hydroxyacyl-CoA dehydrogenase / enoyl-CoA hydratase / 3-hydroxybutyryl-CoA epimerase / enoyl-CoA isomerase: fadB.
(19) (S)-3-Hydroxyoctanoyl-CoA <=> 3-Oxooctanoyl-CoA. (S)-3-Hydroxyoctanoyl-CoA + NAD+ <=> 3-Oxooctanoyl-CoA + NADH + H+ (R04745, EC 1.1.1.35). Catalysed by 3-hydroxyacyl-CoA dehydrogenase / enoyl-CoA hydratase / 3-hydroxybutyryl-CoA epimerase / enoyl-CoA isomerase: fadB.
(20) 3-Oxooctanoyl-CoA <=> Hexanoyl-CoA + Acetyl-CoA. Hexanoyl-CoA + Acetyl-CoA <=> CoA + 3-Oxooctanoyl-CoA (R04747, EC 2.3.1.16). Catalysed by acetyl-CoA acyltransferase: fadA.
(21) Hexanoyl-CoA => trans-Hex-2-enoyl-CoA. Reaction R04751. No gene is listed for this step.
(22) trans-Hex-2-enoyl-CoA <=> (S)-Hydroxyhexanoyl-CoA. (S)-Hydroxyhexanoyl-CoA <=> trans-Hex-2-enoyl-CoA + H2O (R04749, EC 4.2.1.17). Catalysed by 3-hydroxyacyl-CoA dehydrogenase / enoyl-CoA hydratase / 3-hydroxybutyryl-CoA epimerase / enoyl-CoA isomerase: fadB.
(23) (S)-Hydroxyhexanoyl-CoA <=> 3-Oxohexanoyl-CoA. (S)-Hydroxyhexanoyl-CoA + NAD+ <=> 3-Oxohexanoyl-CoA + NADH + H+ (R04748, EC 1.1.1.35). Catalysed by 3-hydroxyacyl-CoA dehydrogenase / enoyl-CoA hydratase / 3-hydroxybutyryl-CoA epimerase / enoyl-CoA isomerase: fadB.
(24) 3-Oxohexanoyl-CoA <=> Butanoyl-CoA + Acetyl-CoA. Acetyl-CoA + Butanoyl-CoA <=> CoA + 3-Oxohexanoyl-CoA (R01177, EC 2.3.1.16). Catalysed by acetyl-CoA acyltransferase: fadA.
(25) Butanoyl-CoA <=> Crotonoyl-CoA. Reaction R01175. No gene is listed for this step.
(26) Crotonoyl-CoA <=> (S)-3-Hydroxybutanoyl-CoA. (S)-3-Hydroxybutanoyl-CoA <=> Crotonoyl-CoA + H2O (R03026, EC 4.2.1.17). Catalysed by 3-hydroxyacyl-CoA dehydrogenase / enoyl-CoA hydratase / 3-hydroxybutyryl-CoA epimerase / enoyl-CoA isomerase: fadB.
(27) (S)-3-Hydroxybutanoyl-CoA <=> Acetoacetyl-CoA. (S)-3-Hydroxybutanoyl-CoA + NAD+ <=> Acetoacetyl-CoA + NADH + H+ (R01975, EC 1.1.1.35). Catalysed by 3-hydroxyacyl-CoA dehydrogenase / enoyl-CoA hydratase / 3-hydroxybutyryl-CoA epimerase / enoyl-CoA isomerase: fadB.
(28) Acetoacetyl-CoA <=> Acetyl-CoA. 2 Acetyl-CoA <=> CoA + Acetoacetyl-CoA (R00238, EC 2.3.1.16). Catalysed by acetyl-CoA acyltransferase: fadA.

Further reactions:
- Hexadecanoic acid => Palmitoyl-CoA. ATP + Hexadecanoic acid + CoA <=> AMP + Palmitoyl-CoA + Diphosphate (R01280, EC 6.2.1.3). Catalysed by long-chain-fatty-acid---CoA ligase: Spa11_05830.
- Hexadecanoyl-[acp] => 3-Oxostearoyl-[acp]. Hexadecanoyl-[acp] + Malonyl-[acyl-carrier protein] <=> 3-Oxostearoyl-[acp] + Acyl-carrier protein + CO2 (R07762, EC 2.3.1.179). Catalysed by 3-oxoacyl-[acyl-carrier-protein] synthase II: fabF_1, fabF_2, fabF_3, fabF_4.
- 3-Oxostearoyl-[acp] => (3R)-3-Hydroxyoctadecanoyl-[acyl-carrier protein]. 3-Oxostearoyl-[acp] + NADPH + H+ <=> (3R)-3-Hydroxyoctadecanoyl-[acyl-carrier protein] + NADP+ (R07763, EC 1.1.1.100). Catalysed by 3-oxoacyl-[acyl-carrier protein] reductase: fabG_5, fabG_6.
- (3R)-3-Hydroxyoctadecanoyl-[acyl-carrier protein] => (2E)-Octadecenoyl-[acp]. (3R)-3-Hydroxyoctadecanoyl-[acyl-carrier protein] <=> (2E)-Octadecenoyl-[acp] + H2O (R07764, EC 2.3.1.-, 4.2.1.-). Catalysed by 3-hydroxyacyl-[acyl-carrier-protein] dehydratase: fabZ_1, fabZ_2, fabZ_3, fabZ_4.
- (2E)-Octadecenoyl-[acp] => Octadecanoyl-[acyl-carrier protein]. (2E)-Octadecenoyl-[acp] + NADH + H+ <=> Octadecanoyl-[acyl-carrier protein] + NAD+ (R07765, EC 1.3.1.9). Catalysed by enoyl-[acyl-carrier protein] reductase I: fabI_1, fabI_2.
- Links Stearoyl-CoA and Oleoyl-CoA. Stearoyl-CoA + 2 Ferrocytochrome b5 + Oxygen + 2 H+ <=> Oleoyl-CoA + 2 Ferricytochrome b5 + 2 H2O (R02222, EC 1.14.19.1). Catalysed by stearoyl-CoA desaturase (Delta-9 desaturase): Spa11_21430, Spa11_32530.

Modules complete in this genome:
- beta-Oxidation, acyl-CoA synthesis (M00086)
- Fatty acid biosynthesis, initiation (M00082)
- Fatty acid biosynthesis, elongation (M00083)
